One subsystem of 2702.491 (emmamglass/bacterialvaginosis_interactions), a genome-scale metabolic model of Gardnerella vaginalis: 64 reactions.
The model file names no subsystems; reactions are grouped by the subsystem or pathway that their identifiers have in BiGG, VMH, KEGG or MetaCyc, so a group may be only a fragment of its pathway.

- fructoselysine [extracellular] <=> fructoselysine [cytosol]. TRANS-RXN0-417.cp, no gene assigned.
- Sulfite [extracellular] + 3 methymenaquinol 7 [extracellular] <=> 3 methylmenaquinone 7 [cytosol] + 3 H2O [cytosol] + H2S [cytosol]. Sulfite Reductase (methylmenaquinone), no gene assigned.
- methymenaquinol 7 [extracellular] + 2 Co3+ [extracellular] <=> 2 H+ [cytosol] + 2 Co2+ [cytosol] + methylmenaquinone 7 [cytosol]. Co(III) Reductase: S. oneidensis, no gene assigned.
- H+ [extracellular] + Citrate [extracellular] + Co2+ [extracellular] <=> H+ [cytosol] + Citrate [cytosol] + Co2+ [cytosol]. citrate transport in via Co complex, no gene assigned.
- Oxaloacetate [extracellular] + Citrate [extracellular] <=> Oxaloacetate [cytosol] + Citrate [cytosol]. Dicarboxylate/tricarboxylate carrier (oaa:cit), no gene assigned.
- Tetrathionate [extracellular] + methymenaquinol 7 [extracellular] <=> 2 H2S2O3 [cytosol] + methylmenaquinone 7 [cytosol]. Tetrathionate Reductase, no gene assigned.
- Trithionate [extracellular] + Ubiquinol-8 [extracellular] <=> Sulfite [cytosol] + H2S2O3 [cytosol] + Ubiquinone-8 [cytosol]. Trithionate Reductase, no gene assigned.
- H+ [extracellular] + Sulfite [extracellular] <=> H+ [cytosol] + Sulfite [cytosol]. sulfate transport exchange via proton symport, no gene assigned.
- 2 fe3 [extracellular] + methymenaquinol 7 [extracellular] <=> 2 H+ [cytosol] + 2 Fe2+ [cytosol] + methylmenaquinone 7 [cytosol]. Fe (III) Reductase (methylmenaquinone 7: 2H per 2 e-), no gene assigned.
- Sulfate [extracellular] + 2 Na+ [extracellular] <=> 2 Na+ [cytosol] + Sulfate [cytosol]. sulfate transport via sodium symport, no gene assigned.
- UDP-N-acetylglucosamine [extracellular] <=> UDP-N-acetylglucosamine [cytosol]. UDP-N-acetyl-D-glucosamine transport via diffusion (extracellular to periplasm), no gene assigned.
- 2 H+ [extracellular] + Mg [extracellular] <=> 2 H+ [cytosol] + Mg [cytosol]. magnesium (Mg+2) transport in/out via proton antiport (periplasm), no gene assigned.
- hexadecanoyl-acp [extracellular] <=> hexadecanoyl-acp [cytosol]. Acyl-[acyl-carrier-protein] transporter, mitochondrial, no gene assigned.
- tetracosanoate [extracellular] <=> tetracosanoate [cytosol]. fatty acid peroxisomal transport, no gene assigned.
- Ala-Ala [extracellular] <=> Ala-Ala [cytosol]. D-alanyl-D-alanine (DalaDala) transport via diffusion (extracellular to periplasm), no gene assigned.
- L-alanine-D-glutamate-meso-2,6-diaminoheptanedioate-D-alanine [extracellular] <=> L-alanine-D-glutamate-meso-2,6-diaminoheptanedioate-D-alanine [cytosol]. LalaDgluMdapDala (pentapeptide) transport via diffusion (extracellular to periplasm), no gene assigned.
- H2O [extracellular] + Cellotetraose [extracellular] + ATP [cytosol] => Cellotetraose [cytosol] + ADP [cytosol] + Phosphate [cytosol] + H+ [cytosol]. Beta-Glucan-Transporting Atpase (EC 3.6.3.42), no gene assigned.
- Acetyl-ACP [extracellular] <=> Acetyl-ACP [cytosol]. Acyl-[acyl-carrier-protein] transporter, mitochondrial, no gene assigned.
- 3MOP [extracellular] <=> 3MOP [cytosol]. 3-Methyl-2-oxopentanoate transport, diffusion, mitochondrial, no gene assigned.
- 5-Methyltetrahydrofolate [extracellular] <=> 5-Methyltetrahydrofolate [cytosol]. 5-Methyltetrahydrofolate mitochondrial transport via diffusion, no gene assigned.
- Supraene [extracellular] <=> Supraene [cytosol]. squalene endoplamic reticular transport, no gene assigned.
- L-met-L-ala [extracellular] <=> L-met-L-ala [cytosol]. Dipeptide transport (met-ala), no gene assigned.
- Catechol [extracellular] <=> Catechol [cytosol]. catechol transport via diffusion ( periplasm), no gene assigned.
- dAMP [extracellular] <=> dAMP [cytosol]. dAMP transport via diffusion (extracellular to periplasm), no gene assigned.
- Farnesyldiphosphate [extracellular] <=> Farnesyldiphosphate [cytosol]. farnesyl diphosphate transport (mitochondrial), no gene assigned.
- FADH2 [extracellular] <=> FADH2 [cytosol]. Intracellular_FADH2_transport, no gene assigned.
- L-ala-L-gln [extracellular] <=> L-ala-L-gln [cytosol]. Dipeptide transport (ala-gln), no gene assigned.
- O2 [extracellular] <=> O2 [cytosol]. Trans-Rxnavi-26568.Ce, no gene assigned.
- L-ala-L-leu [extracellular] <=> L-ala-L-leu [cytosol]. Dipeptide transport (ala-leu), no gene assigned.
- Selenite [extracellular] + H2O [extracellular] + ATP [cytosol] <=> ADP [cytosol] + Phosphate [cytosol] + H+ [cytosol] + Selenite [cytosol]. TRANS-RXN0-479.cp, no gene assigned.
- Selenocysteine [extracellular] <=> Selenocysteine [cytosol]. TRANS-RXN0-480.cp, no gene assigned.
- Dethiobiotin [extracellular] <=> Dethiobiotin [cytosol]. Transport of dethiobiotin, mitochondrial, no gene assigned.
- Tetradecenoyl-CoA [extracellular] + H2O [extracellular] + ATP [cytosol] <=> ADP [cytosol] + Phosphate [cytosol] + H+ [cytosol] + Tetradecenoyl-CoA [cytosol]. fatty acid peroxisomal transport via ABC system, no gene assigned.
- Ca2+ [extracellular] + H+ [extracellular] <=> Ca2+ [cytosol] + H+ [cytosol]. calcium transport in/out via proton antiporter (EC 2.A.19.-.-), no gene assigned.
- Sphinganine 1-phosphate [extracellular] <=> Sphinganine 1-phosphate [cytosol]. sphinganine 1-phosphate endoplasmic reticular transport, no gene assigned.
- Quinolinate [extracellular] <=> Quinolinate [cytosol]. Quinolinate reversible mitochondrial transport, no gene assigned.
- L-Prolinylglycine [extracellular] <=> L-Prolinylglycine [cytosol]. L-Prolinylglycine transport via diffusion (extracellular to periplasm), no gene assigned.
- 3-Methyl-2-oxobutanoate [extracellular] <=> 3-Methyl-2-oxobutanoate [cytosol]. rxn11316, no gene assigned.
- Malonyl-CoA [extracellular] <=> Malonyl-CoA [cytosol]. -, no gene assigned.
- L-ala-L-his [extracellular] <=> L-ala-L-his [cytosol]. Dipeptide transport (ala-his), no gene assigned.
- Celloheptaose [extracellular] <=> Celloheptaose [cytosol]. Trans-Rxnavi-26433.Ce.Brachyexp.Cpd0-1133_Cpd0-1133, no gene assigned.
- 2 Cl- [extracellular] + H+ [extracellular] <=> H+ [cytosol] + 2 Cl- [cytosol]. Chloride/Proton Antiport, no gene assigned.
- Farnesylfarnesylgeraniol [extracellular] <=> Farnesylfarnesylgeraniol [cytosol]. all-trans-Octaprenyl diphosphate, no gene assigned.
- TPP [extracellular] <=> TPP [cytosol]. Mitochondrial thiamine pyrophosphate carrier 1, no gene assigned.
- Mn2+ [extracellular] <=> Mn2+ [cytosol]. manganese transport in via permease (no H+), no gene assigned.
- 2 Glycine [extracellular] + 2 H+ [extracellular] <=> 2 Glycine [cytosol] + 2 H+ [cytosol]. Cotransport of L-glycine and H+, no gene assigned.
- L-Aspartate [extracellular] + 2 H+ [extracellular] <=> L-Aspartate [cytosol] + 2 H+ [cytosol]. Aspartate transport via proton symport (2 H) (periplasm), no gene assigned.
- H+ [extracellular] + L-Valine [extracellular] <=> H+ [cytosol] + L-Valine [cytosol]. Trans-Rxnbwi-115637.Ce.Maizeexp.Val_Val, no gene assigned.
- 2 L-Phenylalanine [extracellular] + 2 H+ [extracellular] <=> 2 L-Phenylalanine [cytosol] + 2 H+ [cytosol]. Cotransport of L-phenylalanine and H+, no gene assigned.
- H2O [extracellular] + ATP [cytosol] + L-Asparagine [extracellular] => ADP [cytosol] + Phosphate [cytosol] + H+ [cytosol] + L-Asparagine [cytosol]. L-asparagine transport via ABC system (periplasm) (EC 3.6.3.21), no gene assigned.
- L-Arginine [extracellular] + L-Glutamine [extracellular] <=> L-Arginine [cytosol] + L-Glutamine [cytosol]. sodium independent glutamine/arginine exchange, no gene assigned.
- L-Tyrosine [extracellular] + H+ [extracellular] <=> H+ [cytosol] + L-Tyrosine [cytosol]. Trans-Rxnbwi-115637.Ce.Maizeexp.Tyr_Tyr (EC 2.A.3.1.-), no gene assigned.
- L-Lysine [extracellular] + H+ [extracellular] <=> L-Lysine [cytosol] + H+ [cytosol]. L-Lysine Transport Out Via Proton Antiport Reversible, no gene assigned.
- H+ [extracellular] + L-Isoleucine [extracellular] <=> H+ [cytosol] + L-Isoleucine [cytosol]. Trans-Rxnbwi-115637.Ce.Maizeexp.Ile_Ile, no gene assigned.
- 2 H+ [extracellular] + 2 L-Leucine [extracellular] <=> 2 H+ [cytosol] + 2 L-Leucine [cytosol]. Cotransport of L-leucine and H+, no gene assigned.
- 2 H+ [extracellular] + 2 L-Histidine [extracellular] <=> 2 H+ [cytosol] + 2 L-Histidine [cytosol]. Cotransport of L-histidine and H+, no gene assigned.
- L-Glutamate [extracellular] + L-Proline [extracellular] <=> L-Glutamate [cytosol] + L-Proline [cytosol]. -, no gene assigned.
- O2 [extracellular] + 4 H+ [extracellular] + 4 Fe2+ [extracellular] <=> 2 H2O [cytosol] + 4 fe3 [cytosol]. Ferric Iron Updtake (Oxidizing), Plasma Membrane, no gene assigned.
- H2O [extracellular] + ATP [cytosol] + L-Tryptophan [extracellular] => ADP [cytosol] + Phosphate [cytosol] + L-Tryptophan [cytosol] + H+ [cytosol]. Nonpolar-Amino-Acid-Transporting Atpase (EC 3.6.3.22), no gene assigned.
- 2 L-Serine [extracellular] + 2 H+ [extracellular] <=> 2 L-Serine [cytosol] + 2 H+ [cytosol]. Cotransport of L-serine and H+, no gene assigned.
- 2 L-Methionine [extracellular] + 2 H+ [extracellular] <=> 2 L-Methionine [cytosol] + 2 H+ [cytosol]. Cotransport of L-methionine and H+, no gene assigned.
- 2 L-Alanine [extracellular] + 2 H+ [extracellular] <=> 2 L-Alanine [cytosol] + 2 H+ [cytosol]. Cotransport of L-alanine and H+, no gene assigned.
- H+ [extracellular] + L-Threonine [extracellular] <=> H+ [cytosol] + L-Threonine [cytosol]. Trans-Rxnbwi-115637.Ce.Maizeexp.Thr_Thr, no gene assigned.
- 2 H+ [extracellular] + 2 L-Cysteine [extracellular] <=> 2 H+ [cytosol] + 2 L-Cysteine [cytosol]. Cotransport of L-cysteine and H+, no gene assigned.

Subsystem: Transport